De Novo Triacylglycerol Biosynthesis TG(20:0/20:0/20:2(11Z,14Z)) (SMP0091458, PW092478)

Organism: Rattus norvegicus
Category: Metabolic

Summary:
A triglyceride (TG, triacylglycerol, TAG, or triacylglyceride) is an ester derived from glycerol and three fatty acids. Triglycerides are the main constituents of body fat in humans and other animals, as well as vegetable fat. They are also present in the blood to enable the bidirectional transference of adipose fat and blood glucose from the liver, and are a major component of human skin oils (Wikipedia). De novo biosynthesis of triglycerides is also known as the phosphatidic acid pathway, and it is mainly associated with the liver and adipose tissue. All membrane-localized enzymes are coloured dark green in the image. First, dihydroxyacetone phosphate (or glycerone phosphate) from glycolysis is used by the cytosolic enzyme glycerol-3-phosphate dehydrogenase [NAD(+)] to synthesize sn-glycerol 3-phosphate. Second, the mitochondrial outer membrane enzyme glycerol-3-phosphate acyltransferase esterifies an acyl-group to the sn-1 position of sn-glycerol 3-phosphate to form 1-acyl-sn-glycerol 3-phosphate (lysophosphatidic acid or LPA). The next three steps are localized to the endoplasmic reticulum membrane. The enzyme 1-acyl-sn-glycerol-3-phosphate acyltransferase converts LPA into phosphatidic acid (1,2-diacyl-sn-glycerol 3-phosphate) by esterifying an acyl-group to the sn-2 position of the glycerol backbone. Next, magnesium-dependent phosphatidate phosphatase catalyzes the conversion of phosphatidic acid into diacylglycerol. Last, the enzyme diacylglycerol O-acyltransferase synthesizes triacylglycerol from diacylglycerol and a fatty acyl-CoA.

Proteins:
Glycerol-3-phosphate dehydrogenase [NAD(+)] (Gpd1l, D3ZAP9); Glycerol-3-phosphate acyltransferase 2, mitochondrial (Gpat2, D3ZI76); 1-acylglycerol-3-phosphate O-acyltransferase 1; Lipin 2; Diacylglycerol O-acyltransferase 1 (Dgat1, Q9ERM3)

Metabolites:
Coenzyme A; DG(20:0/20:0/0:0); Dihydroxyacetone phosphate; Eicosadienoyl-CoA; Eicosanoyl-CoA; Glycerol 3-phosphate; Hydrogen Ion; LPA(20:0/0:0); NAD; NADH; PA(20:0/20:0); Phosphate; TG(20:0/20:0/20:2(11Z,14Z)); Water

Reactions and transport:
1. NADH + Dihydroxyacetone phosphate + Hydrogen Ion => NAD + Glycerol 3-phosphate; enzyme: Glycerol-3-phosphate dehydrogenase [NAD(+)], cytoplasmic (Gpd1l)
2. Eicosanoyl-CoA + Glycerol 3-phosphate => Coenzyme A + LPA(20:0/0:0); enzyme: Glycerol-3-phosphate acyltransferase 2, mitochondrial (Gpat2)
3. Transport: LPA(20:0/0:0) [Mitochondrial Outer Membrane] => LPA(20:0/0:0) [Endoplasmic Reticulum Membrane]
4. Eicosanoyl-CoA + LPA(20:0/0:0) => Coenzyme A + PA(20:0/20:0); enzyme: 1-acylglycerol-3-phosphate O-acyltransferase 1
5. Water + PA(20:0/20:0) => DG(20:0/20:0/0:0) + Phosphate; enzyme: Lipin 2
6. DG(20:0/20:0/0:0) + Eicosadienoyl-CoA => Coenzyme A + TG(20:0/20:0/20:2(11Z,14Z)); enzyme: Diacylglycerol O-acyltransferase (Dgat1)

Linked pathways:
Glycolysis via Dihydroxyacetone phosphate